bg11-EX_photon_e:706.676-6_a_sunrise_30Context_Model (extrevaro/e-merlin): Cysteine Metabolism
Organism: an organism or community that the file does not name
6 reactions and 7 genes.
The model file names no subsystems; reactions are grouped by the subsystem or pathway that their identifiers have in BiGG, VMH, KEGG or MetaCyc, so a group may be only a fragment of its pathway.

1. Adenylyl-sulfate kinase, EC 2.7.1.25
   ATP C10H12N5O13P3 + Adenosine 5'-phosphosulfate => ADP C10H12N5O10P2 + H+ + 3'-Phosphoadenylyl sulfate  (cytosol)
   Genes: SGL_RS03840

2. Phosphoadenylyl-sulfate reductase (thioredoxin), EC 1.8.4.8
   3'-Phosphoadenylyl sulfate + Reduced thioredoxin => 2 H+ + Adenosine 3',5'-bisphosphate + Sulfite + Oxidized thioredoxin  (cytosol)
   Genes: SGL_RS03060

3. 3',5'-bisphosphate nucleotidase, EC 3.1.3.7, 3.1.3.97
   H2O + Adenosine 3',5'-bisphosphate => Phosphate + AMP C10H12N5O7P  (cytosol)
   Genes: SGL_RS16880

4. Serine O-acetyltransferase, EC 2.3.1.30
   Acetyl-CoA + L-Serine => Coenzyme A + O-Acetyl-L-serine  (cytosol)
   Genes: SGL_RS10115

5. Cysteine synthase, EC 2.5.1.47, 2.5.1.65
   O-Acetyl-L-serine + Hydrogen sulfide => H+ + Acetate + L-Cysteine  (cytosol)
   Genes: SGL_RS02310 or SGL_RS06370

6. Cysteine transaminase, EC 2.6.1.1, 2.6.1.3
   2-Oxoglutarate + L-Cysteine <=> L-Glutamate + Mercaptopyruvate  (cytosol)
   Genes: SGL_RS13785